modelKMX_EST (edkerk/pcSecYeastSpecies): Reactions with no subsystem (part 47 of 107)
Organism: an organism or community that the file does not name
17129 reactions and 738 genes.

reaction | equation | compartment | EC | gene rule | PMID
r_KLMA_20630_subunit_degradation | 644 ATP + 644 H2O + KLMA 20630 subunit -> 644 H+ + 644 ADP + 644 phosphate + 19 L-glycine + 35 L-serine + 60 L-glutamate + 11 L-glutamine + 35 L-aspartate + 20 L-alanine + 47 L-asparagine + 31 L-arginine + 26 L-threonine + 2 L-cysteine + 9 L-tryptophan + 7 L-methionine + 31 L-leucine + 29 L-valine + 18 L-isoleucine + 51 L-lysine + 15 L-proline + 11 L-histidine + 28 L-phenylalanine + 12 L-tyrosine | cytoplasm | - | - | -
r_KLMA_20662_subunit_degradation | 1141 ATP + 1141 H2O + KLMA 20662 subunit -> 1141 H+ + 1141 ADP + 1141 phosphate + 42 L-glycine + 83 L-serine + 113 L-glutamate + 31 L-glutamine + 84 L-aspartate + 54 L-alanine + 46 L-asparagine + 51 L-arginine + 35 L-threonine + 7 L-tryptophan + 20 L-methionine + 57 L-leucine + 41 L-valine + 42 L-isoleucine + 109 L-lysine + 22 L-proline + 10 L-histidine + 21 L-phenylalanine + 11 L-tyrosine | cytoplasm | - | - | -
r_KLMA_20682_subunit_degradation | 798 ATP + 798 H2O + KLMA 20682 subunit -> 798 H+ + 798 ADP + 798 phosphate + 22 L-glycine + 57 L-serine + 100 L-glutamate + 26 L-glutamine + 61 L-aspartate + 34 L-alanine + 38 L-asparagine + 21 L-arginine + 25 L-threonine + 3 L-tryptophan + 9 L-methionine + 47 L-leucine + 32 L-valine + 29 L-isoleucine + 60 L-lysine + 15 L-proline + 5 L-histidine + 21 L-phenylalanine + 10 L-tyrosine | cytoplasm | - | - | -
r_KLMA_20683_subunit_degradation | 856 ATP + 856 H2O + KLMA 20683 subunit -> 856 H+ + 856 ADP + 856 phosphate + 21 L-glycine + 42 L-serine + 74 L-glutamate + 12 L-glutamine + 39 L-aspartate + 49 L-alanine + 35 L-asparagine + 38 L-arginine + 43 L-threonine + 3 L-cysteine + 2 L-tryptophan + 17 L-methionine + 78 L-leucine + 44 L-valine + 33 L-isoleucine + 62 L-lysine + 22 L-proline + 13 L-histidine + 20 L-phenylalanine + 13 L-tyrosine | cytoplasm | - | - | -
r_KLMA_20693_subunit_degradation | 1008 ATP + 1008 H2O + KLMA 20693 subunit -> 1008 H+ + 1008 ADP + 1008 phosphate + 36 L-glycine + 60 L-serine + 75 L-glutamate + 39 L-glutamine + 57 L-aspartate + 48 L-alanine + 22 L-asparagine + 37 L-arginine + 38 L-threonine + 3 L-cysteine + 2 L-tryptophan + 18 L-methionine + 88 L-leucine + 32 L-valine + 43 L-isoleucine + 89 L-lysine + 27 L-proline + 16 L-histidine + 29 L-phenylalanine + 18 L-tyrosine | cytoplasm | - | - | -
r_KLMA_20738_subunit_degradation | 284 ATP + 284 H2O + KLMA 20738 subunit -> 284 H+ + 284 ADP + 284 phosphate + 14 L-glycine + 15 L-serine + 17 L-glutamate + 15 L-glutamine + 15 L-aspartate + 19 L-alanine + 6 L-asparagine + 19 L-arginine + 13 L-threonine + 5 L-methionine + 14 L-leucine + 6 L-valine + 8 L-isoleucine + 34 L-lysine + 8 L-proline + 6 L-histidine + 6 L-phenylalanine | cytoplasm | - | - | -
r_KLMA_20739_subunit_degradation | 663 ATP + 663 H2O + KLMA 20739 subunit -> 663 H+ + 663 ADP + 663 phosphate + 28 L-glycine + 48 L-serine + 27 L-glutamate + 28 L-glutamine + 28 L-aspartate + 30 L-alanine + 25 L-asparagine + 14 L-arginine + 46 L-threonine + 9 L-cysteine + 3 L-tryptophan + 10 L-methionine + 52 L-leucine + 36 L-valine + 33 L-isoleucine + 34 L-lysine + 14 L-proline + 18 L-histidine + 15 L-phenylalanine + 13 L-tyrosine | cytoplasm | - | - | -
r_KLMA_30083_subunit_degradation | 267 ATP + 267 H2O + KLMA 30083 subunit -> 267 H+ + 267 ADP + 267 phosphate + 10 L-glycine + 14 L-serine + 19 L-glutamate + 9 L-glutamine + 12 L-aspartate + 11 L-alanine + 10 L-asparagine + 11 L-arginine + 15 L-threonine + 4 L-tryptophan + 4 L-methionine + 22 L-leucine + 14 L-valine + 6 L-isoleucine + 26 L-lysine + 13 L-proline + L-histidine + 2 L-phenylalanine + 4 L-tyrosine | cytoplasm | - | - | -
r_KLMA_30128_subunit_degradation | 2795 ATP + 2795 H2O + KLMA 30128 subunit -> 2795 H+ + 2795 ADP + 2795 phosphate + 68 L-glycine + 178 L-serine + 140 L-glutamate + 74 L-glutamine + 156 L-aspartate + 112 L-alanine + 116 L-asparagine + 83 L-arginine + 109 L-threonine + 26 L-cysteine + 22 L-tryptophan + 62 L-methionine + 240 L-leucine + 142 L-valine + 147 L-isoleucine + 150 L-lysine + 76 L-proline + 52 L-histidine + 106 L-phenylalanine + 92 L-tyrosine | cytoplasm | - | - | -
r_KLMA_30190_subunit_degradation | 495 ATP + 495 H2O + KLMA 30190 subunit -> 495 H+ + 495 ADP + 495 phosphate + 18 L-glycine + 33 L-serine + 13 L-glutamate + 26 L-glutamine + 20 L-aspartate + 30 L-alanine + 17 L-asparagine + 17 L-arginine + 28 L-threonine + 4 L-cysteine + 2 L-tryptophan + 17 L-methionine + 33 L-leucine + 19 L-valine + 25 L-isoleucine + 31 L-lysine + 19 L-proline + 6 L-histidine + 14 L-phenylalanine + 10 L-tyrosine | cytoplasm | - | - | -
r_KLMA_30222_subunit_degradation | 620 ATP + 620 H2O + KLMA 30222 subunit -> 620 H+ + 620 ADP + 620 phosphate + 21 L-glycine + 37 L-serine + 28 L-glutamate + 17 L-glutamine + 34 L-aspartate + 24 L-alanine + 32 L-asparagine + 34 L-arginine + 28 L-threonine + 3 L-cysteine + 7 L-tryptophan + 14 L-methionine + 26 L-leucine + 35 L-valine + 24 L-isoleucine + 43 L-lysine + 15 L-proline + 20 L-histidine + 18 L-phenylalanine + 18 L-tyrosine | cytoplasm | - | - | -
r_KLMA_30229_subunit_degradation | 986 ATP + 986 H2O + KLMA 30229 subunit -> 986 H+ + 986 ADP + 986 phosphate + 46 L-glycine + 58 L-serine + 88 L-glutamate + 35 L-glutamine + 56 L-aspartate + 50 L-alanine + 28 L-asparagine + 42 L-arginine + 30 L-threonine + L-cysteine + 3 L-tryptophan + 17 L-methionine + 65 L-leucine + 46 L-valine + 46 L-isoleucine + 79 L-lysine + 29 L-proline + 8 L-histidine + 24 L-phenylalanine + 9 L-tyrosine | cytoplasm | - | - | -
r_KLMA_30307_subunit_degradation | 763 ATP + 763 H2O + KLMA 30307 subunit -> 763 H+ + 763 ADP + 763 phosphate + 27 L-glycine + 51 L-serine + 43 L-glutamate + 33 L-glutamine + 41 L-aspartate + 32 L-alanine + 25 L-asparagine + 32 L-arginine + 27 L-threonine + 7 L-cysteine + 2 L-tryptophan + 11 L-methionine + 48 L-leucine + 34 L-valine + 53 L-isoleucine + 64 L-lysine + 20 L-proline + 9 L-histidine + 22 L-phenylalanine + 7 L-tyrosine | cytoplasm | - | - | -
r_KLMA_30382_subunit_degradation | 596 ATP + 596 H2O + KLMA 30382 subunit -> 596 H+ + 596 ADP + 596 phosphate + 45 L-glycine + 92 L-serine + 61 L-glutamate + 10 L-glutamine + 48 L-aspartate + 19 L-alanine + 10 L-asparagine + 24 L-arginine + 12 L-threonine + L-cysteine + 2 L-tryptophan + 5 L-methionine + 11 L-leucine + 12 L-valine + 13 L-isoleucine + 50 L-lysine + 18 L-proline + 2 L-histidine + 15 L-phenylalanine + 10 L-tyrosine | cytoplasm | - | - | -
r_KLMA_30393_subunit_degradation | 1019 ATP + 1019 H2O + KLMA 30393 subunit -> 1019 H+ + 1019 ADP + 1019 phosphate + 43 L-glycine + 48 L-serine + 71 L-glutamate + 35 L-glutamine + 59 L-aspartate + 38 L-alanine + 45 L-asparagine + 29 L-arginine + 47 L-threonine + 3 L-cysteine + 7 L-tryptophan + 17 L-methionine + 77 L-leucine + 42 L-valine + 50 L-isoleucine + 93 L-lysine + 27 L-proline + 17 L-histidine + 24 L-phenylalanine + 13 L-tyrosine | cytoplasm | - | - | -
r_KLMA_30479_subunit_degradation | 725 ATP + 725 H2O + KLMA 30479 subunit -> 725 H+ + 725 ADP + 725 phosphate + 35 L-glycine + 32 L-serine + 42 L-glutamate + 30 L-glutamine + 28 L-aspartate + 39 L-alanine + 30 L-asparagine + 35 L-arginine + 37 L-threonine + 6 L-tryptophan + 8 L-methionine + 59 L-leucine + 33 L-valine + 19 L-isoleucine + 52 L-lysine + 21 L-proline + 18 L-histidine + 15 L-phenylalanine + 20 L-tyrosine | cytoplasm | - | - | -
r_KLMA_30507_subunit_degradation | 252 ATP + 252 H2O + KLMA 30507 subunit -> 252 H+ + 252 ADP + 252 phosphate + 7 L-glycine + 15 L-serine + 20 L-glutamate + 10 L-glutamine + 8 L-aspartate + 18 L-alanine + 12 L-asparagine + 16 L-arginine + 9 L-threonine + 6 L-methionine + 16 L-leucine + 12 L-valine + 5 L-isoleucine + 26 L-lysine + 7 L-proline + 2 L-histidine + 5 L-phenylalanine + L-tyrosine | cytoplasm | - | - | -
r_KLMA_30511_subunit_degradation | 670 ATP + 670 H2O + KLMA 30511 subunit -> 670 H+ + 670 ADP + 670 phosphate + 28 L-glycine + 35 L-serine + 42 L-glutamate + 18 L-glutamine + 35 L-aspartate + 29 L-alanine + 21 L-asparagine + 18 L-arginine + 33 L-threonine + 4 L-cysteine + 2 L-tryptophan + 6 L-methionine + 43 L-leucine + 40 L-valine + 25 L-isoleucine + 78 L-lysine + 22 L-proline + 9 L-histidine + 18 L-phenylalanine + 11 L-tyrosine | cytoplasm | - | - | -
r_KLMA_30548_subunit_degradation | 633 ATP + 633 H2O + KLMA 30548 subunit -> 633 H+ + 633 ADP + 633 phosphate + 28 L-glycine + 32 L-serine + 32 L-glutamate + 20 L-glutamine + 32 L-aspartate + 38 L-alanine + 24 L-asparagine + 33 L-arginine + 28 L-threonine + 5 L-cysteine + L-tryptophan + 15 L-methionine + 52 L-leucine + 27 L-valine + 34 L-isoleucine + 41 L-lysine + 17 L-proline + 6 L-histidine + 14 L-phenylalanine + 9 L-tyrosine | cytoplasm | - | - | -
r_KLMA_30549_subunit_degradation | 614 ATP + 614 H2O + KLMA 30549 subunit -> 614 H+ + 614 ADP + 614 phosphate + 18 L-glycine + 43 L-serine + 43 L-glutamate + 22 L-glutamine + 34 L-aspartate + 28 L-alanine + 24 L-asparagine + 25 L-arginine + 15 L-threonine + 2 L-cysteine + 10 L-methionine + 38 L-leucine + 26 L-valine + 29 L-isoleucine + 60 L-lysine + 21 L-proline + 18 L-histidine + 12 L-phenylalanine + 6 L-tyrosine | cytoplasm | - | - | -
r_KLMA_30656_subunit_degradation | 328 ATP + 328 H2O + KLMA 30656 subunit -> 328 H+ + 328 ADP + 328 phosphate + 10 L-glycine + 16 L-serine + 34 L-glutamate + 12 L-glutamine + 18 L-aspartate + 18 L-alanine + 14 L-asparagine + 15 L-arginine + 12 L-threonine + L-tryptophan + 3 L-methionine + 15 L-leucine + 9 L-valine + 7 L-isoleucine + 46 L-lysine + 4 L-proline + 2 L-histidine + 10 L-phenylalanine + 8 L-tyrosine | cytoplasm | - | - | -
r_KLMA_40011_subunit_degradation | 393 ATP + 393 H2O + KLMA 40011 subunit -> 393 H+ + 393 ADP + 393 phosphate + 13 L-glycine + 26 L-serine + 30 L-glutamate + 22 L-glutamine + 26 L-aspartate + 22 L-alanine + 14 L-asparagine + 16 L-arginine + 10 L-threonine + L-cysteine + 2 L-tryptophan + 8 L-methionine + 19 L-leucine + 14 L-valine + 14 L-isoleucine + 41 L-lysine + 7 L-proline + 5 L-histidine + 9 L-phenylalanine + 5 L-tyrosine | cytoplasm | - | - | -
r_KLMA_40012_subunit_degradation | 670 ATP + 670 H2O + KLMA 40012 subunit -> 670 H+ + 670 ADP + 670 phosphate + 31 L-glycine + 36 L-serine + 45 L-glutamate + 21 L-glutamine + 35 L-aspartate + 24 L-alanine + 18 L-asparagine + 35 L-arginine + 27 L-threonine + 5 L-cysteine + 8 L-tryptophan + 9 L-methionine + 39 L-leucine + 30 L-valine + 29 L-isoleucine + 59 L-lysine + 26 L-proline + 11 L-histidine + 18 L-phenylalanine + 11 L-tyrosine | cytoplasm | - | - | -
r_KLMA_40072_subunit_degradation | 1643 ATP + 1643 H2O + KLMA 40072 subunit -> 1643 H+ + 1643 ADP + 1643 phosphate + 58 L-glycine + 97 L-serine + 135 L-glutamate + 50 L-glutamine + 92 L-aspartate + 70 L-alanine + 51 L-asparagine + 73 L-arginine + 63 L-threonine + 10 L-cysteine + 7 L-tryptophan + 30 L-methionine + 92 L-leucine + 91 L-valine + 63 L-isoleucine + 118 L-lysine + 61 L-proline + 22 L-histidine + 51 L-phenylalanine + 31 L-tyrosine | cytoplasm | - | - | -
r_KLMA_40168_subunit_degradation | 6388 ATP + 6388 H2O + KLMA 40168 subunit -> 6388 H+ + 6388 ADP + 6388 phosphate + 198 L-glycine + 436 L-serine + 452 L-glutamate + 185 L-glutamine + 349 L-aspartate + 264 L-alanine + 279 L-asparagine + 195 L-arginine + 259 L-threonine + 53 L-cysteine + 59 L-tryptophan + 108 L-methionine + 550 L-leucine + 288 L-valine + 314 L-isoleucine + 338 L-lysine + 161 L-proline + 78 L-histidine + 215 L-phenylalanine + 134 L-tyrosine | cytoplasm | - | - | -
r_KLMA_40228_subunit_degradation | 2312 ATP + 2312 H2O + KLMA 40228 subunit -> 2312 H+ + 2312 ADP + 2312 phosphate + 48 L-glycine + 180 L-serine + 114 L-glutamate + 61 L-glutamine + 95 L-aspartate + 98 L-alanine + 106 L-asparagine + 57 L-arginine + 113 L-threonine + 14 L-cysteine + 10 L-tryptophan + 35 L-methionine + 236 L-leucine + 125 L-valine + 133 L-isoleucine + 134 L-lysine + 47 L-proline + 30 L-histidine + 94 L-phenylalanine + 50 L-tyrosine | cytoplasm | - | - | -
r_KLMA_40243_subunit_degradation | 380 ATP + 380 H2O + KLMA 40243 subunit -> 380 H+ + 380 ADP + 380 phosphate + 14 L-glycine + 8 L-serine + 30 L-glutamate + 11 L-glutamine + 13 L-aspartate + 9 L-alanine + 21 L-asparagine + 23 L-arginine + 16 L-threonine + L-cysteine + L-tryptophan + 6 L-methionine + 23 L-leucine + 18 L-valine + 19 L-isoleucine + 33 L-lysine + 13 L-proline + 7 L-histidine + 20 L-phenylalanine + 8 L-tyrosine | cytoplasm | - | - | -
r_KLMA_40251_subunit_degradation | 503 ATP + 503 H2O + KLMA 40251 subunit -> 503 H+ + 503 ADP + 503 phosphate + 10 L-glycine + 41 L-serine + 30 L-glutamate + 14 L-glutamine + 24 L-aspartate + 22 L-alanine + 21 L-asparagine + 9 L-arginine + 27 L-threonine + 2 L-tryptophan + 4 L-methionine + 40 L-leucine + 33 L-valine + 21 L-isoleucine + 52 L-lysine + 14 L-proline + 6 L-histidine + 11 L-phenylalanine + 7 L-tyrosine | cytoplasm | - | - | -
r_KLMA_40302_subunit_degradation | 1041 ATP + 1041 H2O + KLMA 40302 subunit -> 1041 H+ + 1041 ADP + 1041 phosphate + 40 L-glycine + 64 L-serine + 83 L-glutamate + 16 L-glutamine + 60 L-aspartate + 45 L-alanine + 38 L-asparagine + 42 L-arginine + 40 L-threonine + 5 L-cysteine + 14 L-tryptophan + 12 L-methionine + 65 L-leucine + 46 L-valine + 53 L-isoleucine + 63 L-lysine + 51 L-proline + 21 L-histidine + 23 L-phenylalanine + 21 L-tyrosine | cytoplasm | - | - | -
r_KLMA_40328_subunit_degradation | 1579 ATP + 1579 H2O + KLMA 40328 subunit -> 1579 H+ + 1579 ADP + 1579 phosphate + 48 L-glycine + 111 L-serine + 92 L-glutamate + 41 L-glutamine + 70 L-aspartate + 91 L-alanine + 61 L-asparagine + 51 L-arginine + 68 L-threonine + 15 L-cysteine + 7 L-tryptophan + 21 L-methionine + 137 L-leucine + 70 L-valine + 89 L-isoleucine + 96 L-lysine + 52 L-proline + 18 L-histidine + 47 L-phenylalanine + 31 L-tyrosine | cytoplasm | - | - | -
r_KLMA_40369_subunit_degradation | 534 ATP + 534 H2O + KLMA 40369 subunit -> 534 H+ + 534 ADP + 534 phosphate + 26 L-glycine + 30 L-serine + 44 L-glutamate + 13 L-glutamine + 27 L-aspartate + 14 L-alanine + 20 L-asparagine + 20 L-arginine + 17 L-threonine + 5 L-cysteine + 7 L-tryptophan + 7 L-methionine + 39 L-leucine + 30 L-valine + 24 L-isoleucine + 41 L-lysine + 9 L-proline + 15 L-histidine + 14 L-phenylalanine + 10 L-tyrosine | cytoplasm | - | - | -
r_KLMA_40375_subunit_degradation | 367 ATP + 367 H2O + KLMA 40375 subunit -> 367 H+ + 367 ADP + 367 phosphate + 13 L-glycine + 15 L-serine + 21 L-glutamate + 19 L-glutamine + 16 L-aspartate + 17 L-alanine + 11 L-asparagine + 25 L-arginine + 17 L-threonine + L-cysteine + L-tryptophan + 4 L-methionine + 30 L-leucine + 20 L-valine + 12 L-isoleucine + 17 L-lysine + 15 L-proline + 9 L-histidine + 13 L-phenylalanine + 8 L-tyrosine | cytoplasm | - | - | -
r_KLMA_40422_subunit_degradation | 577 ATP + 577 H2O + KLMA 40422 subunit -> 577 H+ + 577 ADP + 577 phosphate + 25 L-glycine + 49 L-serine + 23 L-glutamate + 12 L-glutamine + 35 L-aspartate + 22 L-alanine + 24 L-asparagine + 21 L-arginine + 27 L-threonine + 4 L-cysteine + 6 L-tryptophan + 6 L-methionine + 45 L-leucine + 36 L-valine + 26 L-isoleucine + 33 L-lysine + 14 L-proline + 10 L-histidine + 10 L-phenylalanine + 17 L-tyrosine | cytoplasm | - | - | -
r_KLMA_40430_subunit_degradation | 565 ATP + 565 H2O + KLMA 40430 subunit -> 565 H+ + 565 ADP + 565 phosphate + 26 L-glycine + 26 L-serine + 31 L-glutamate + 20 L-glutamine + 19 L-aspartate + 38 L-alanine + 12 L-asparagine + 30 L-arginine + 32 L-threonine + 6 L-cysteine + 2 L-tryptophan + 13 L-methionine + 40 L-leucine + 30 L-valine + 33 L-isoleucine + 32 L-lysine + 18 L-proline + 8 L-histidine + 14 L-phenylalanine + 6 L-tyrosine | cytoplasm | - | - | -
r_KLMA_40431_subunit_degradation | 252 ATP + 252 H2O + KLMA 40431 subunit -> 252 H+ + 252 ADP + 252 phosphate + 10 L-glycine + 23 L-serine + 11 L-glutamate + 18 L-glutamine + 17 L-aspartate + 6 L-alanine + 12 L-asparagine + 9 L-arginine + 7 L-threonine + L-tryptophan + 4 L-methionine + 12 L-leucine + 9 L-valine + 12 L-isoleucine + 30 L-lysine + 3 L-proline + 4 L-histidine + 7 L-phenylalanine | cytoplasm | - | - | -
r_KLMA_40435_subunit_degradation | 347 ATP + 347 H2O + KLMA 40435 subunit -> 347 H+ + 347 ADP + 347 phosphate + 22 L-glycine + 25 L-serine + 36 L-glutamate + 11 L-glutamine + 11 L-aspartate + 24 L-alanine + 7 L-asparagine + 11 L-arginine + 15 L-threonine + 2 L-cysteine + L-tryptophan + 7 L-methionine + 25 L-leucine + 18 L-valine + 14 L-isoleucine + 14 L-lysine + 3 L-proline + 5 L-histidine + 8 L-phenylalanine + 9 L-tyrosine | cytoplasm | - | - | -
r_KLMA_40500_subunit_degradation | 1004 ATP + 1004 H2O + KLMA 40500 subunit -> 1004 H+ + 1004 ADP + 1004 phosphate + 21 L-glycine + 69 L-serine + 58 L-glutamate + 34 L-glutamine + 43 L-aspartate + 34 L-alanine + 37 L-asparagine + 26 L-arginine + 60 L-threonine + 10 L-cysteine + 5 L-tryptophan + 16 L-methionine + 108 L-leucine + 48 L-valine + 51 L-isoleucine + 55 L-lysine + 41 L-proline + 12 L-histidine + 23 L-phenylalanine + 23 L-tyrosine | cytoplasm | - | - | -
r_KLMA_40503_subunit_degradation | 708 ATP + 708 H2O + KLMA 40503 subunit -> 708 H+ + 708 ADP + 708 phosphate + 17 L-glycine + 56 L-serine + 46 L-glutamate + 26 L-glutamine + 40 L-aspartate + 24 L-alanine + 42 L-asparagine + 16 L-arginine + 30 L-threonine + 3 L-cysteine + 7 L-tryptophan + 6 L-methionine + 51 L-leucine + 39 L-valine + 44 L-isoleucine + 43 L-lysine + 16 L-proline + 8 L-histidine + 22 L-phenylalanine + 10 L-tyrosine | cytoplasm | - | - | -
r_KLMA_40522_SP_degradation | 27 ATP + 27 H2O + KLMA 40522 sp -> 27 H+ + 27 ADP + 27 phosphate + L-glycine + L-serine + 2 L-aspartate + 2 L-alanine + 2 L-arginine + 3 L-threonine + L-methionine + L-leucine + L-valine + L-isoleucine + 4 L-lysine + L-proline + L-phenylalanine | cytoplasm | - | - | -
r_KLMA_40546_subunit_degradation | 235 ATP + 235 H2O + KLMA 40546 subunit -> 235 H+ + 235 ADP + 235 phosphate + 12 L-glycine + 10 L-serine + 10 L-glutamate + 7 L-glutamine + 10 L-aspartate + 12 L-alanine + 5 L-asparagine + 9 L-arginine + 10 L-threonine + L-cysteine + L-tryptophan + 7 L-methionine + 17 L-leucine + 17 L-valine + 9 L-isoleucine + 13 L-lysine + 8 L-proline + 7 L-histidine + 9 L-phenylalanine + 8 L-tyrosine | cytoplasm | - | - | -
r_KLMA_40555_subunit_degradation | 1523 ATP + 1523 H2O + KLMA 40555 subunit -> 1523 H+ + 1523 ADP + 1523 phosphate + 70 L-glycine + 74 L-serine + 127 L-glutamate + 35 L-glutamine + 91 L-aspartate + 67 L-alanine + 48 L-asparagine + 67 L-arginine + 66 L-threonine + 5 L-cysteine + 11 L-tryptophan + 30 L-methionine + 89 L-leucine + 52 L-valine + 65 L-isoleucine + 128 L-lysine + 48 L-proline + 21 L-histidine + 49 L-phenylalanine + 30 L-tyrosine | cytoplasm | - | - | -
r_KLMA_40579_subunit_degradation | 585 ATP + 585 H2O + KLMA 40579 subunit -> 585 H+ + 585 ADP + 585 phosphate + 11 L-glycine + 27 L-serine + 31 L-glutamate + 23 L-glutamine + 30 L-aspartate + 17 L-alanine + 37 L-asparagine + 23 L-arginine + 19 L-threonine + 5 L-cysteine + 4 L-tryptophan + 9 L-methionine + 54 L-leucine + 20 L-valine + 32 L-isoleucine + 42 L-lysine + 11 L-proline + 9 L-histidine + 17 L-phenylalanine + 30 L-tyrosine | cytoplasm | - | - | -
r_KLMA_40607_subunit_degradation | 92 ATP + 92 H2O + KLMA 40607 subunit -> 92 H+ + 92 ADP + 92 phosphate + L-glycine + 3 L-serine + 2 L-glutamate + 2 L-glutamine + L-aspartate + 9 L-alanine + 2 L-asparagine + 7 L-arginine + 7 L-threonine + 3 L-methionine + 5 L-leucine + 8 L-valine + 3 L-isoleucine + 11 L-lysine + 3 L-proline + 2 L-histidine + 2 L-phenylalanine + L-tyrosine | cytoplasm | - | - | -
r_KLMA_40619_subunit_degradation | 998 ATP + 998 H2O + KLMA 40619 subunit -> 998 H+ + 998 ADP + 998 phosphate + 39 L-glycine + 51 L-serine + 65 L-glutamate + 30 L-glutamine + 43 L-aspartate + 52 L-alanine + 30 L-asparagine + 47 L-arginine + 37 L-threonine + 7 L-cysteine + 3 L-tryptophan + 21 L-methionine + 75 L-leucine + 51 L-valine + 43 L-isoleucine + 55 L-lysine + 40 L-proline + 21 L-histidine + 30 L-phenylalanine + 29 L-tyrosine | cytoplasm | - | - | -
r_KLMA_50045_subunit_degradation | 921 ATP + 921 H2O + KLMA 50045 subunit -> 921 H+ + 921 ADP + 921 phosphate + 19 L-glycine + 56 L-serine + 62 L-glutamate + 28 L-glutamine + 47 L-aspartate + 45 L-alanine + 40 L-asparagine + 30 L-arginine + 40 L-threonine + 5 L-cysteine + 6 L-tryptophan + 14 L-methionine + 67 L-leucine + 42 L-valine + 43 L-isoleucine + 73 L-lysine + 25 L-proline + 13 L-histidine + 36 L-phenylalanine + 19 L-tyrosine | cytoplasm | - | - | -
r_KLMA_50057_subunit_degradation | 1389 ATP + 1389 H2O + KLMA 50057 subunit -> 1389 H+ + 1389 ADP + 1389 phosphate + 60 L-glycine + 61 L-serine + 97 L-glutamate + 34 L-glutamine + 61 L-aspartate + 74 L-alanine + 40 L-asparagine + 59 L-arginine + 52 L-threonine + 11 L-cysteine + 8 L-tryptophan + 31 L-methionine + 94 L-leucine + 77 L-valine + 82 L-isoleucine + 86 L-lysine + 45 L-proline + 25 L-histidine + 45 L-phenylalanine + 28 L-tyrosine | cytoplasm | - | - | -
r_KLMA_50085_subunit_degradation | 742 ATP + 742 H2O + KLMA 50085 subunit -> 742 H+ + 742 ADP + 742 phosphate + 41 L-glycine + 51 L-serine + 37 L-glutamate + 29 L-glutamine + 56 L-aspartate + 26 L-alanine + 33 L-asparagine + 26 L-arginine + 37 L-threonine + 7 L-cysteine + 10 L-tryptophan + 9 L-methionine + 42 L-leucine + 31 L-valine + 35 L-isoleucine + 30 L-lysine + 18 L-proline + 15 L-histidine + 18 L-phenylalanine + 21 L-tyrosine | cytoplasm | - | - | -
r_KLMA_50119_subunit_degradation | 391 ATP + 391 H2O + KLMA 50119 subunit -> 391 H+ + 391 ADP + 391 phosphate + 10 L-glycine + 17 L-serine + 45 L-glutamate + 14 L-glutamine + 25 L-aspartate + 20 L-alanine + 13 L-asparagine + 19 L-arginine + 10 L-threonine + 5 L-cysteine + 6 L-tryptophan + 8 L-methionine + 22 L-leucine + 18 L-valine + 11 L-isoleucine + 31 L-lysine + 7 L-proline + 6 L-histidine + 5 L-phenylalanine + 10 L-tyrosine | cytoplasm | - | - | -
r_KLMA_50186_subunit_degradation | 2600 ATP + 2600 H2O + KLMA 50186 subunit -> 2600 H+ + 2600 ADP + 2600 phosphate + 84 L-glycine + 185 L-serine + 119 L-glutamate + 82 L-glutamine + 121 L-aspartate + 99 L-alanine + 116 L-asparagine + 90 L-arginine + 105 L-threonine + 34 L-cysteine + 21 L-tryptophan + 53 L-methionine + 221 L-leucine + 100 L-valine + 121 L-isoleucine + 172 L-lysine + 81 L-proline + 38 L-histidine + 94 L-phenylalanine + 65 L-tyrosine | cytoplasm | - | - | -
r_KLMA_50194_SP_degradation | 27 ATP + 27 H2O + KLMA 50194 sp -> 27 H+ + 27 ADP + 27 phosphate + 2 L-serine + 2 L-glutamine + L-aspartate + 2 L-asparagine + L-arginine + L-threonine + L-methionine + L-valine + 3 L-isoleucine + 4 L-lysine + L-histidine + 2 L-phenylalanine | cytoplasm | - | - | -
r_KLMA_50208_subunit_degradation | 1391 ATP + 1391 H2O + KLMA 50208 subunit -> 1391 H+ + 1391 ADP + 1391 phosphate + 47 L-glycine + 103 L-serine + 122 L-glutamate + 38 L-glutamine + 100 L-aspartate + 60 L-alanine + 56 L-asparagine + 34 L-arginine + 50 L-threonine + 2 L-cysteine + 10 L-tryptophan + 25 L-methionine + 107 L-leucine + 41 L-valine + 54 L-isoleucine + 117 L-lysine + 27 L-proline + 10 L-histidine + 40 L-phenylalanine + 28 L-tyrosine | cytoplasm | - | - | -
r_KLMA_50291_subunit_degradation | 2254 ATP + 2254 H2O + KLMA 50291 subunit -> 2254 H+ + 2254 ADP + 2254 phosphate + 86 L-glycine + 156 L-serine + 143 L-glutamate + 61 L-glutamine + 130 L-aspartate + 95 L-alanine + 89 L-asparagine + 55 L-arginine + 95 L-threonine + 11 L-cysteine + 10 L-tryptophan + 23 L-methionine + 145 L-leucine + 146 L-valine + 122 L-isoleucine + 185 L-lysine + 48 L-proline + 29 L-histidine + 72 L-phenylalanine + 34 L-tyrosine | cytoplasm | - | - | -
r_KLMA_50311_subunit_degradation | 670 ATP + 670 H2O + KLMA 50311 subunit -> 670 H+ + 670 ADP + 670 phosphate + 26 L-glycine + 37 L-serine + 52 L-glutamate + 20 L-glutamine + 34 L-aspartate + 39 L-alanine + 23 L-asparagine + 18 L-arginine + 17 L-threonine + 3 L-cysteine + 2 L-tryptophan + 7 L-methionine + 55 L-leucine + 25 L-valine + 29 L-isoleucine + 74 L-lysine + 15 L-proline + 9 L-histidine + 17 L-phenylalanine + 15 L-tyrosine | cytoplasm | - | - | -
r_KLMA_50356_subunit_degradation | 956 ATP + 956 H2O + KLMA 50356 subunit -> 956 H+ + 956 ADP + 956 phosphate + 44 L-glycine + 61 L-serine + 46 L-glutamate + 25 L-glutamine + 53 L-aspartate + 30 L-alanine + 40 L-asparagine + 32 L-arginine + 50 L-threonine + 15 L-cysteine + 16 L-tryptophan + 15 L-methionine + 71 L-leucine + 62 L-valine + 45 L-isoleucine + 56 L-lysine + 19 L-proline + 13 L-histidine + 29 L-phenylalanine + 15 L-tyrosine | cytoplasm | - | - | -
r_KLMA_50378_subunit_degradation | 687 ATP + 687 H2O + KLMA 50378 subunit -> 687 H+ + 687 ADP + 687 phosphate + 29 L-glycine + 40 L-serine + 43 L-glutamate + 28 L-glutamine + 32 L-aspartate + 56 L-alanine + 26 L-asparagine + 32 L-arginine + 27 L-threonine + 2 L-cysteine + 5 L-tryptophan + 8 L-methionine + 48 L-leucine + 28 L-valine + 25 L-isoleucine + 50 L-lysine + 23 L-proline + 2 L-histidine + 13 L-phenylalanine + 13 L-tyrosine | cytoplasm | - | - | -
r_KLMA_50385_subunit_degradation | 315 ATP + 315 H2O + KLMA 50385 subunit -> 315 H+ + 315 ADP + 315 phosphate + 12 L-glycine + 18 L-serine + 28 L-glutamate + 11 L-glutamine + 19 L-aspartate + 11 L-alanine + 14 L-asparagine + 17 L-arginine + 7 L-threonine + 3 L-tryptophan + 6 L-methionine + 14 L-leucine + 16 L-valine + 11 L-isoleucine + 35 L-lysine + 4 L-proline + 3 L-histidine + 6 L-phenylalanine + 9 L-tyrosine | cytoplasm | - | - | -
r_KLMA_50424_subunit_degradation | 1569 ATP + 1569 H2O + KLMA 50424 subunit -> 1569 H+ + 1569 ADP + 1569 phosphate + 52 L-glycine + 116 L-serine + 92 L-glutamate + 48 L-glutamine + 53 L-aspartate + 59 L-alanine + 62 L-asparagine + 34 L-arginine + 63 L-threonine + 16 L-cysteine + 8 L-tryptophan + 18 L-methionine + 142 L-leucine + 74 L-valine + 65 L-isoleucine + 110 L-lysine + 52 L-proline + 24 L-histidine + 73 L-phenylalanine + 47 L-tyrosine | cytoplasm | - | - | -
r_KLMA_50430_subunit_degradation | 1166 ATP + 1166 H2O + KLMA 50430 subunit -> 1166 H+ + 1166 ADP + 1166 phosphate + 52 L-glycine + 65 L-serine + 86 L-glutamate + 48 L-glutamine + 76 L-aspartate + 69 L-alanine + 36 L-asparagine + 49 L-arginine + 35 L-threonine + 2 L-cysteine + 3 L-tryptophan + 20 L-methionine + 75 L-leucine + 54 L-valine + 34 L-isoleucine + 97 L-lysine + 31 L-proline + 9 L-histidine + 46 L-phenylalanine + 11 L-tyrosine | cytoplasm | - | - | -
r_KLMA_50445_subunit_degradation | 785 ATP + 785 H2O + KLMA 50445 subunit -> 785 H+ + 785 ADP + 785 phosphate + 25 L-glycine + 36 L-serine + 69 L-glutamate + 28 L-glutamine + 50 L-aspartate + 38 L-alanine + 24 L-asparagine + 28 L-arginine + 22 L-threonine + 4 L-cysteine + 4 L-tryptophan + 8 L-methionine + 57 L-leucine + 35 L-valine + 29 L-isoleucine + 70 L-lysine + 25 L-proline + 8 L-histidine + 22 L-phenylalanine + 23 L-tyrosine | cytoplasm | - | - | -
r_KLMA_50487_subunit_degradation | 1216 ATP + 1216 H2O + KLMA 50487 subunit -> 1216 H+ + 1216 ADP + 1216 phosphate + 55 L-glycine + 78 L-serine + 68 L-glutamate + 34 L-glutamine + 67 L-aspartate + 47 L-alanine + 38 L-asparagine + 36 L-arginine + 56 L-threonine + 13 L-cysteine + 19 L-tryptophan + 19 L-methionine + 97 L-leucine + 75 L-valine + 55 L-isoleucine + 85 L-lysine + 20 L-proline + 20 L-histidine + 38 L-phenylalanine + 17 L-tyrosine | cytoplasm | - | - | -
r_KLMA_50559_subunit_degradation | 196 ATP + 196 H2O + KLMA 50559 subunit -> 196 H+ + 196 ADP + 196 phosphate + 13 L-glycine + 7 L-serine + 7 L-glutamate + 7 L-glutamine + 8 L-aspartate + 5 L-alanine + 5 L-asparagine + 7 L-arginine + 12 L-threonine + 4 L-cysteine + 2 L-methionine + 14 L-leucine + 9 L-valine + 9 L-isoleucine + 25 L-lysine + 4 L-proline + 5 L-histidine + 4 L-phenylalanine + 5 L-tyrosine | cytoplasm | - | - | -
r_KLMA_60062_subunit_degradation | 237 ATP + 237 H2O + KLMA 60062 subunit -> 237 H+ + 237 ADP + 237 phosphate + 5 L-glycine + 8 L-serine + 8 L-glutamate + 10 L-glutamine + 14 L-aspartate + 8 L-alanine + 6 L-asparagine + 15 L-arginine + 11 L-threonine + 2 L-cysteine + 2 L-tryptophan + 6 L-methionine + 20 L-leucine + 14 L-valine + 9 L-isoleucine + 18 L-lysine + 5 L-proline + 9 L-histidine + 5 L-phenylalanine + 9 L-tyrosine | cytoplasm | - | - | -
r_KLMA_60122_subunit_degradation | 3244 ATP + 3244 H2O + KLMA 60122 subunit -> 3244 H+ + 3244 ADP + 3244 phosphate + 74 L-glycine + 229 L-serine + 175 L-glutamate + 96 L-glutamine + 148 L-aspartate + 126 L-alanine + 136 L-asparagine + 125 L-arginine + 126 L-threonine + 27 L-cysteine + 19 L-tryptophan + 51 L-methionine + 323 L-leucine + 150 L-valine + 175 L-isoleucine + 174 L-lysine + 76 L-proline + 47 L-histidine + 124 L-phenylalanine + 96 L-tyrosine | cytoplasm | - | - | -
r_KLMA_60136_subunit_degradation | 379 ATP + 379 H2O + KLMA 60136 subunit -> 379 H+ + 379 ADP + 379 phosphate + 13 L-glycine + 19 L-serine + 22 L-glutamate + 12 L-glutamine + 15 L-aspartate + 15 L-alanine + 19 L-asparagine + 19 L-arginine + 13 L-threonine + 2 L-cysteine + 2 L-tryptophan + 8 L-methionine + 28 L-leucine + 13 L-valine + 18 L-isoleucine + 27 L-lysine + 15 L-proline + 9 L-histidine + 14 L-phenylalanine + 10 L-tyrosine | cytoplasm | - | - | -
r_KLMA_60153_subunit_degradation | 2194 ATP + 2194 H2O + KLMA 60153 subunit -> 2194 H+ + 2194 ADP + 2194 phosphate + 45 L-glycine + 153 L-serine + 99 L-glutamate + 65 L-glutamine + 86 L-aspartate + 82 L-alanine + 121 L-asparagine + 45 L-arginine + 98 L-threonine + 21 L-cysteine + 25 L-tryptophan + 36 L-methionine + 227 L-leucine + 111 L-valine + 131 L-isoleucine + 126 L-lysine + 42 L-proline + 31 L-histidine + 84 L-phenylalanine + 61 L-tyrosine | cytoplasm | - | - | -
r_KLMA_60172_subunit_degradation | 570 ATP + 570 H2O + KLMA 60172 subunit -> 570 H+ + 570 ADP + 570 phosphate + 21 L-glycine + 42 L-serine + 65 L-glutamate + 23 L-glutamine + 29 L-aspartate + 35 L-alanine + 10 L-asparagine + 28 L-arginine + 10 L-threonine + 3 L-tryptophan + 7 L-methionine + 31 L-leucine + 22 L-valine + 12 L-isoleucine + 77 L-lysine + 12 L-proline + 4 L-histidine + 6 L-phenylalanine + 3 L-tyrosine | cytoplasm | - | - | -
r_KLMA_60179_subunit_degradation | 956 ATP + 956 H2O + KLMA 60179 subunit -> 956 H+ + 956 ADP + 956 phosphate + 52 L-glycine + 48 L-serine + 54 L-glutamate + 31 L-glutamine + 39 L-aspartate + 63 L-alanine + 17 L-asparagine + 60 L-arginine + 36 L-threonine + 11 L-cysteine + 5 L-tryptophan + 14 L-methionine + 78 L-leucine + 71 L-valine + 32 L-isoleucine + 46 L-lysine + 28 L-proline + 10 L-histidine + 24 L-phenylalanine + 18 L-tyrosine | cytoplasm | - | - | -
r_KLMA_60197_subunit_degradation | 425 ATP + 425 H2O + KLMA 60197 subunit -> 425 H+ + 425 ADP + 425 phosphate + 10 L-glycine + 15 L-serine + 27 L-glutamate + 18 L-glutamine + 27 L-aspartate + 17 L-alanine + 9 L-asparagine + 15 L-arginine + 14 L-threonine + 6 L-cysteine + 8 L-tryptophan + 6 L-methionine + 35 L-leucine + 15 L-valine + 20 L-isoleucine + 35 L-lysine + 11 L-proline + 16 L-histidine + 14 L-phenylalanine + 10 L-tyrosine | cytoplasm | - | - | -
r_KLMA_60232_subunit_degradation | 305 ATP + 305 H2O + KLMA 60232 subunit -> 305 H+ + 305 ADP + 305 phosphate + 13 L-glycine + 26 L-serine + 24 L-glutamate + 10 L-glutamine + 17 L-aspartate + 17 L-alanine + 8 L-asparagine + 9 L-arginine + 7 L-threonine + 6 L-methionine + 14 L-leucine + 13 L-valine + 11 L-isoleucine + 36 L-lysine + 5 L-proline + 5 L-histidine + 9 L-phenylalanine + 6 L-tyrosine | cytoplasm | - | - | -
r_KLMA_60277_subunit_degradation | 1275 ATP + 1275 H2O + KLMA 60277 subunit -> 1275 H+ + 1275 ADP + 1275 phosphate + 54 L-glycine + 78 L-serine + 82 L-glutamate + 39 L-glutamine + 64 L-aspartate + 70 L-alanine + 47 L-asparagine + 56 L-arginine + 44 L-threonine + 3 L-cysteine + 4 L-tryptophan + 22 L-methionine + 94 L-leucine + 57 L-valine + 44 L-isoleucine + 113 L-lysine + 34 L-proline + 14 L-histidine + 41 L-phenylalanine + 22 L-tyrosine | cytoplasm | - | - | -
r_KLMA_60396_subunit_degradation | 886 ATP + 886 H2O + KLMA 60396 subunit -> 886 H+ + 886 ADP + 886 phosphate + 36 L-glycine + 50 L-serine + 90 L-glutamate + 20 L-glutamine + 41 L-aspartate + 52 L-alanine + 27 L-asparagine + 52 L-arginine + 29 L-threonine + 5 L-cysteine + 3 L-tryptophan + 13 L-methionine + 48 L-leucine + 42 L-valine + 31 L-isoleucine + 77 L-lysine + 21 L-proline + 8 L-histidine + 27 L-phenylalanine + 11 L-tyrosine | cytoplasm | - | - | -
r_KLMA_70039_subunit_degradation | 217 ATP + 217 H2O + KLMA 70039 subunit -> 217 H+ + 217 ADP + 217 phosphate + 7 L-glycine + 8 L-serine + 15 L-glutamate + 13 L-glutamine + 8 L-aspartate + 12 L-alanine + 6 L-asparagine + 8 L-arginine + 12 L-threonine + 2 L-cysteine + 3 L-methionine + 16 L-leucine + 14 L-valine + 5 L-isoleucine + 18 L-lysine + 5 L-proline + 5 L-histidine + 2 L-phenylalanine + 9 L-tyrosine | cytoplasm | - | - | -
r_KLMA_70047_subunit_degradation | 187 ATP + 187 H2O + KLMA 70047 subunit -> 187 H+ + 187 ADP + 187 phosphate + 5 L-glycine + 2 L-serine + 18 L-glutamate + 9 L-glutamine + 6 L-aspartate + 8 L-alanine + 4 L-asparagine + 13 L-arginine + 6 L-threonine + 3 L-methionine + 12 L-leucine + 5 L-valine + 6 L-isoleucine + 35 L-lysine + 4 L-proline + 3 L-histidine + 2 L-phenylalanine + 4 L-tyrosine | cytoplasm | - | - | -
r_KLMA_70068_SP_degradation | 27 ATP + 27 H2O + KLMA 70068 sp -> 27 H+ + 27 ADP + 27 phosphate + L-glycine + 2 L-serine + L-aspartate + L-alanine + L-asparagine + 2 L-arginine + 3 L-methionine + 2 L-leucine + L-valine + 3 L-isoleucine + L-lysine + L-histidine + 2 L-phenylalanine | cytoplasm | - | - | -
r_KLMA_70197_subunit_degradation | 669 ATP + 669 H2O + KLMA 70197 subunit -> 669 H+ + 669 ADP + 669 phosphate + 37 L-glycine + 46 L-serine + 23 L-glutamate + 14 L-glutamine + 34 L-aspartate + 29 L-alanine + 21 L-asparagine + 25 L-arginine + 38 L-threonine + 13 L-cysteine + 16 L-tryptophan + 11 L-methionine + 46 L-leucine + 36 L-valine + 24 L-isoleucine + 41 L-lysine + 22 L-proline + 17 L-histidine + 12 L-phenylalanine + 11 L-tyrosine | cytoplasm | - | - | -
r_KLMA_70235_subunit_degradation | 1076 ATP + 1076 H2O + KLMA 70235 subunit -> 1076 H+ + 1076 ADP + 1076 phosphate + 35 L-glycine + 58 L-serine + 90 L-glutamate + 41 L-glutamine + 57 L-aspartate + 47 L-alanine + 38 L-asparagine + 44 L-arginine + 33 L-threonine + 4 L-cysteine + 4 L-tryptophan + 15 L-methionine + 79 L-leucine + 35 L-valine + 49 L-isoleucine + 99 L-lysine + 31 L-proline + 14 L-histidine + 36 L-phenylalanine + 20 L-tyrosine | cytoplasm | - | - | -
r_KLMA_70238_subunit_degradation | 791 ATP + 791 H2O + KLMA 70238 subunit -> 791 H+ + 791 ADP + 791 phosphate + 27 L-glycine + 43 L-serine + 103 L-glutamate + 24 L-glutamine + 64 L-aspartate + 37 L-alanine + 30 L-asparagine + 29 L-arginine + 22 L-threonine + 2 L-cysteine + 3 L-tryptophan + 12 L-methionine + 43 L-leucine + 27 L-valine + 22 L-isoleucine + 72 L-lysine + 10 L-proline + 5 L-histidine + 16 L-phenylalanine + 19 L-tyrosine | cytoplasm | - | - | -
r_KLMA_70282_subunit_degradation | 678 ATP + 678 H2O + KLMA 70282 subunit -> 678 H+ + 678 ADP + 678 phosphate + 10 L-glycine + 50 L-serine + 39 L-glutamate + 21 L-glutamine + 22 L-aspartate + 21 L-alanine + 35 L-asparagine + 15 L-arginine + 22 L-threonine + 6 L-cysteine + 9 L-tryptophan + 13 L-methionine + 72 L-leucine + 23 L-valine + 29 L-isoleucine + 39 L-lysine + 24 L-proline + 14 L-histidine + 33 L-phenylalanine + 26 L-tyrosine | cytoplasm | - | - | -
r_KLMA_70284_subunit_degradation | 325 ATP + 325 H2O + KLMA 70284 subunit -> 325 H+ + 325 ADP + 325 phosphate + 6 L-glycine + 33 L-serine + 32 L-glutamate + 7 L-glutamine + 25 L-aspartate + 20 L-alanine + 9 L-asparagine + 12 L-arginine + 8 L-threonine + 3 L-methionine + 17 L-leucine + 18 L-valine + 11 L-isoleucine + 39 L-lysine + 3 L-proline + 2 L-histidine + 5 L-phenylalanine + L-tyrosine | cytoplasm | - | - | -
r_KLMA_70290_subunit_degradation | 777 ATP + 777 H2O + KLMA 70290 subunit -> 777 H+ + 777 ADP + 777 phosphate + 39 L-glycine + 48 L-serine + 56 L-glutamate + 21 L-glutamine + 43 L-aspartate + 41 L-alanine + 31 L-asparagine + 35 L-arginine + 31 L-threonine + 7 L-cysteine + 9 L-tryptophan + 6 L-methionine + 39 L-leucine + 36 L-valine + 42 L-isoleucine + 52 L-lysine + 19 L-proline + 6 L-histidine + 20 L-phenylalanine + 18 L-tyrosine | cytoplasm | - | - | -
r_KLMA_70362_subunit_degradation | 1314 ATP + 1314 H2O + KLMA 70362 subunit -> 1314 H+ + 1314 ADP + 1314 phosphate + 39 L-glycine + 80 L-serine + 121 L-glutamate + 39 L-glutamine + 100 L-aspartate + 61 L-alanine + 52 L-asparagine + 28 L-arginine + 43 L-threonine + 2 L-cysteine + 5 L-tryptophan + 14 L-methionine + 107 L-leucine + 46 L-valine + 43 L-isoleucine + 109 L-lysine + 33 L-proline + 16 L-histidine + 44 L-phenylalanine + 30 L-tyrosine | cytoplasm | - | - | -
r_KLMA_70380_subunit_degradation | 504 ATP + 504 H2O + KLMA 70380 subunit -> 504 H+ + 504 ADP + 504 phosphate + 17 L-glycine + 29 L-serine + 28 L-glutamate + 12 L-glutamine + 25 L-aspartate + 23 L-alanine + 22 L-asparagine + 20 L-arginine + 25 L-threonine + 6 L-cysteine + 4 L-tryptophan + 7 L-methionine + 42 L-leucine + 20 L-valine + 23 L-isoleucine + 34 L-lysine + 10 L-proline + 7 L-histidine + 21 L-phenylalanine + 14 L-tyrosine | cytoplasm | - | - | -
r_KLMA_70414_subunit_degradation | 339 ATP + 339 H2O + KLMA 70414 subunit -> 339 H+ + 339 ADP + 339 phosphate + 18 L-glycine + 14 L-serine + 21 L-glutamate + 12 L-glutamine + 7 L-aspartate + 16 L-alanine + 9 L-asparagine + 18 L-arginine + 14 L-threonine + L-cysteine + 3 L-tryptophan + 8 L-methionine + 17 L-leucine + 22 L-valine + 14 L-isoleucine + 38 L-lysine + 12 L-proline + 7 L-histidine + 6 L-phenylalanine + 5 L-tyrosine | cytoplasm | - | - | -
r_KLMA_70415_subunit_degradation | 370 ATP + 370 H2O + KLMA 70415 subunit -> 370 H+ + 370 ADP + 370 phosphate + 21 L-glycine + 32 L-serine + 37 L-glutamate + 11 L-glutamine + 12 L-aspartate + 26 L-alanine + 11 L-asparagine + 24 L-arginine + 10 L-threonine + 2 L-tryptophan + 9 L-methionine + 17 L-leucine + 12 L-valine + 9 L-isoleucine + 29 L-lysine + 8 L-proline + 4 L-histidine + 7 L-phenylalanine + 5 L-tyrosine | cytoplasm | - | - | -